One subsystem of Path2Models BMID000000141865, a genome-scale metabolic model of Hahella chejuensis (strain KCTC 2396): 73 reactions and 84 genes.
The model assigns no subsystems; reactions are grouped by the KEGG pathway of their KEGG reaction, so a group may be only a fragment of its pathway. Arrows are two-way because the pipeline did not curate directions.

- UDP + ADP ⇌ ATP + UMP(2-) in the intracellular. ATP:UMP phosphotransferase (EC 2.7.4.14, 2.7.4.22, 2.7.4.25, 2.7.4.4), encoded by HCH_05251 or HCH_04979 or MetaCyc_GHAL_5059_MONOMER or MetaCyc_GHAL_4800_MONOMER. KEGG R00158.
- uracil + 5-phosphoribosyl diphosphate ⇌ diphosphate(3-) + UMP(2-) in the intracellular. UMP:diphosphate phospho-alpha-D-ribosyltransferase (EC 2.4.2.9), encoded by HCH_00552 or HCH_01088 or MetaCyc_GHAL_534_MONOMER or MetaCyc_GHAL_1046_MONOMER. KEGG R00966.
- orotate + 5-phosphoribosyl diphosphate ⇌ diphosphate(3-) + orotidine 5'-phosphate(3-) in the intracellular. Orotidine-5'-phosphate:diphosphate phospho-alpha-D-ribosyl-transferase (EC 2.4.2.10), encoded by HCH_06340 or MetaCyc_GHAL_6141_MONOMER. KEGG R01870.
- H(+) + orotidine 5'-phosphate(3-) ⇌ CO(2) + UMP(2-) in the intracellular. orotidine-5'-phosphate carboxy-lyase (UMP-forming) (EC 4.1.1.23), encoded by HCH_04974 or MetaCyc_GHAL_4795_MONOMER. KEGG R00965.
- H(+) + ADP + UMP(2-) ⇌ uridine + ATP in the intracellular. ATP:uridine 5'-phosphotransferase (EC 2.7.1.48), encoded by HCH_00098 or MetaCyc_GHAL_97_MONOMER. KEGG R00964.
- 2 H(+) + UDP + UMP(2-) ⇌ UTP (3-) + uridine in the intracellular. UTP:uridine 5'-phosphotransferase (EC 2.7.1.48), encoded by HCH_00098. KEGG R00967.
- H(+) + uridine + GTP ⇌ H(+) + GDP(2-) + UMP(2-) in the intracellular. GTP:uridine 5'-phosphotransferase (EC 2.7.1.48), encoded by HCH_00098 or MetaCyc_GHAL_97_MONOMER. KEGG R00968.
- H(+) + cytidine + GTP ⇌ H(+) + GDP(2-) + CMP in the intracellular. GTP:cytidine 5'-phosphotransferase (EC 2.7.1.-, 2.7.1.48), encoded by HCH_00098. KEGG R00517.
- 2 H(+) + UMP(2-) + IDP ⇌ uridine + ITP(3-) in the intracellular. ITP:uridine 5'-phosphotransferase (EC 2.7.1.48), encoded by HCH_00098. KEGG R00970.
- 2 H(+) + CMP + IDP ⇌ cytidine + ITP(3-) in the intracellular. ITP:cytidine 5'-phosphotransferase (EC 2.7.1.48), encoded by HCH_00098. KEGG R00962.
- H(+) + CMP + ADP ⇌ ATP + cytidine in the intracellular. ATP:cytidine 5'-phosphotransferase (EC 2.7.1.-, 2.7.1.48, 2.7.1.76), encoded by HCH_00098. KEGG R00513.
- 2 H(+) + UDP + CMP ⇌ UTP (3-) + cytidine in the intracellular. UTP:cytidine 5'-phosphotransferase (EC 2.7.1.48), encoded by HCH_00098. KEGG R00516.
- H(+) + CMP + dADP ⇌ dATP + cytidine in the intracellular. dATP:cytidine 5'-phosphotransferase (EC 2.7.1.48), encoded by HCH_00098. KEGG R01548.
- 2 H(+) + CMP + dGDP ⇌ cytidine + dGTP(3-) in the intracellular. dGTP:cytidine 5'-phosphotransferase (EC 2.7.1.48), encoded by HCH_00098. KEGG R02091.
- 2 H(+) + dTDP + CMP ⇌ cytidine + dTTP(3-) in the intracellular. dTTP:cytidine 5'-phosphotransferase (EC 2.7.1.48), encoded by HCH_00098. KEGG R02096.
- 2 H(+) + CMP + dCDP ⇌ cytidine + dCTP(3-) in the intracellular. dCTP:cytidine 5'-phosphotransferase (EC 2.7.1.48), encoded by HCH_00098. KEGG R02371.
- 2 H(+) + CMP + dUDP ⇌ cytidine + dUTP(3-) in the intracellular. dUTP:cytidine 5'-phosphotransferase (EC 2.7.1.48), encoded by HCH_00098. KEGG R02372.
- H2O + CMP ⇌ cytidine + phosphate in the intracellular. Cytidine-5'-monophosphate phosphohydrolase (EC 3.1.3.1, 3.1.3.2, 3.1.3.5), encoded by HCH_00409 or HCH_01872 or HCH_02315 or HCH_03679. KEGG R00511.
- H(+) + H2O + cytidine ⇌ NH4(+) + uridine in the intracellular. Cytidine aminohydrolase (EC 3.5.4.5), no gene assigned. KEGG R01878.
- H(+) + H2O + CTP(3-) ⇌ UTP (3-) + NH4(+) in the intracellular. CTP aminohydrolase (EC 3.5.4.13), encoded by HCH_01900. KEGG R00568.
- 2 H(+) + CTP(3-) + ADP + phosphate ⇌ UTP (3-) + NH4(+) + ATP in the intracellular. UTP:ammonia ligase (ADP-forming) (EC 6.3.4.2), encoded by HCH_01865. KEGG R00571.
- H(+) + H2O + cytosine ⇌ NH4(+) + uracil in the intracellular. Cytosine aminohydrolase (EC 3.5.4.1), encoded by HCH_05147 or MetaCyc_GHAL_4958_MONOMER or MetaCyc_GHAL_6362_MONOMER. KEGG R00974.
- H(+) + H2O + dCTP(3-) ⇌ NH4(+) + dUTP(3-) in the intracellular. dCTP aminohydrolase (EC 3.5.4.13, 3.5.4.14), encoded by HCH_01900 or MetaCyc_GHAL_1829_MONOMER. KEGG R02325.
- 2 H(+) + dUDP + UMP(2-) ⇌ uridine + dUTP(3-) in the intracellular. dUTP:uridine 5'-phosphotransferase (EC 2.7.1.48), encoded by HCH_00098. KEGG R02332.
- H2O + dUTP(3-) ⇌ H(+) + diphosphate(3-) + dUMP in the intracellular. dUTP nucleotidohydrolase (EC 3.6.1.19, 3.6.1.23), encoded by HCH_01022 or HCH_06362 or MetaCyc_GHAL_985_MONOMER. KEGG R02100.
- dUDP + ADP ⇌ dUMP + ATP in the intracellular. ATP:dUMP phosphotransferase (EC 2.7.4.14, 2.7.4.22, 2.7.4.25, 2.7.4.4, 2.7.4.9, 2.7.4.-), encoded by HCH_02148. KEGG R02098.
- (6R)-5,10-methylenetetrahydrofolate + dUMP ⇌ dTMP + dihydrofolate(2-) in the intracellular. 5,10-Methylenetetrahydrofolate:dUMP C-methyltransferase (EC 2.1.1.45), encoded by HCH_05857 or MetaCyc_GHAL_5648_MONOMER. KEGG R02101.
- dTDP + ADP ⇌ dTMP + ATP in the intracellular. ATP:dTMP phosphotransferase (EC 2.7.4.12, 2.7.4.9), encoded by HCH_02148 or MetaCyc_GHAL_2074_MONOMER. KEGG R02094.
- H2O + dTMP ⇌ thymidine + phosphate in the intracellular. Thymidylate 5'-phosphohydrolase (EC 3.1.3.35, 3.1.3.5), encoded by HCH_00409 or HCH_01872 or HCH_02315 or HCH_03679. KEGG R01569.
- thymidine + phosphate ⇌ thymine + 2-deoxy-alpha-D-ribose 1-phosphate(2-) in the intracellular. thymidine:phosphate deoxy-alpha-D-ribosyltransferase (EC 2.4.2.2, 2.4.2.4), encoded by HCH_01516 or MetaCyc_GHAL_1454_MONOMER. KEGG R01570.
- 2'-deoxyuridine + phosphate ⇌ uracil + 2-deoxy-alpha-D-ribose 1-phosphate(2-) in the intracellular. deoxyuridine:orthophosphate 2-deoxy-D-ribosyltransferase (EC 2.4.2.1, 2.4.2.2, 2.4.2.23, 2.4.2.4), encoded by HCH_03076 or HCH_01516. KEGG R02484.
- H2O + pseudouridine 5'-phosphate(2-) ⇌ uracil + D-ribose 5-phosphate in the intracellular. uracil hydro-lyase (adding D-ribose 5-phosphate;pseudouridine-5'-phosphate-forming) (EC 3.2.-.-, 4.2.1.70), encoded by HCH_01392 or MetaCyc_GHAL_1192_MONOMER or MetaCyc_GHAL_1986_MONOMER or MetaCyc_GHAL_2061_MONOMER or MetaCyc_GHAL_2157_MONOMER or MetaCyc_GHAL_2263_MONOMER or MetaCyc_GHAL_2348_MONOMER. KEGG R01055.
- uridine + phosphate ⇌ uracil + alpha-D-ribose 1-phosphate(2-) in the intracellular. Uridine:phosphate alpha-D-ribosyltransferase (EC 2.4.2.2, 2.4.2.3), no gene assigned. KEGG R01876.
- H(+) + H2O + 5-methylcytosine ⇌ NH4(+) + thymine in the intracellular. 5-Methylcytosine aminohydrolase (EC 3.5.4.1), encoded by HCH_05147. KEGG R01411.
- H(+) + dTMP + ADP ⇌ ATP + thymidine in the intracellular. ATP:thymidine 5'-phosphotransferase (EC 2.7.1.21), no gene assigned. KEGG R01567.
- diphosphate(3-) + A 3'-phosphopolynucleotide ⇌ UTP (3-) + A 3'-phosphopolynucleotide in the intracellular. UTP:RNA uridylyltransferase (EC 2.7.7.48, 2.7.7.52, 2.7.7.6), encoded by HCH_06193 or HCH_06223 or HCH_06224 or HCH_06314. KEGG R00443.
- UDP + A 3'-phosphopolynucleotide ⇌ A 3'-phosphopolynucleotide + phosphate in the intracellular. polyribonucleotide:phosphate uridylyltransferase (EC 2.7.7.8), encoded by HCH_01244. KEGG R00438.
- A 3'-phosphopolynucleotide + CTP(3-) ⇌ diphosphate(3-) + A 3'-phosphopolynucleotide in the intracellular. CTP:RNA cytidylyltransferase (DNA-directed) (EC 2.7.7.48, 2.7.7.6), encoded by HCH_06193 or HCH_06223 or HCH_06224 or HCH_06314. KEGG R00442.
- CDP + A 3'-phosphopolynucleotide ⇌ A 3'-phosphopolynucleotide + phosphate in the intracellular. polyribonucleotide:phosphate cytidylyltransferase (EC 2.7.7.8), encoded by HCH_01244. KEGG R00440.
- diphosphate(3-) + DNA ⇌ dCTP(3-) + DNA in the intracellular. Deoxycytidine triphosphate:DNA deoxynucleotidyltransferase (DNA-directed) (EC 2.7.7.7), encoded by HCH_00003 or HCH_01861 or HCH_01930 or HCH_02528 or HCH_02613 or HCH_02670 or HCH_05052 or HCH_05357 or HCH_06350. KEGG R00377.
- 2 H(+) + dCDP + UMP(2-) ⇌ uridine + dCTP(3-) in the intracellular. dCTP:uridine 5'-phosphotransferase (EC 2.7.1.48), encoded by HCH_00098. KEGG R02327.
- H(+) + ATP + dCDP ⇌ dCTP(3-) + ADP in the intracellular. ATP:dCDP phosphotransferase (EC 2.7.4.6), encoded by HCH_04460 or MetaCyc_GHAL_4278_MONOMER. KEGG R02326.
- H(+) + dADP + UMP(2-) ⇌ dATP + uridine in the intracellular. dATP:uridine 5'-phosphotransferase (EC 2.7.1.48), encoded by HCH_00098. KEGG R01549.
- 2 H(+) + dGDP + UMP(2-) ⇌ uridine + dGTP(3-) in the intracellular. dGTP:uridine 5'-phosphotransferase (EC 2.7.1.48), encoded by HCH_00098. KEGG R01880.
- 2 H(+) + dTDP + UMP(2-) ⇌ uridine + dTTP(3-) in the intracellular. dTTP:uridine 5'-phosphotransferase (EC 2.7.1.48), encoded by HCH_00098. KEGG R02097.
- diphosphate(3-) + DNA ⇌ dTTP(3-) + DNA in the intracellular. deoxythymidine triphosphate:DNA deoxynucleotidyltransferase (DNA-directed) (EC 2.7.7.7), encoded by HCH_00003 or HCH_01861 or HCH_01930 or HCH_02528 or HCH_02613 or HCH_02670 or HCH_05052 or HCH_05357 or HCH_06350. KEGG R00378.
- H(+) + dTDP + ATP ⇌ dTTP(3-) + ADP in the intracellular. ATP:dTDP phosphotransferase (EC 2.7.4.6), encoded by HCH_04460 or MetaCyc_GHAL_4278_MONOMER. KEGG R02093.
- H2O + UMP(2-) ⇌ uridine + phosphate in the intracellular. Uridine 5'-monophosphate phosphohydrolase (EC 3.1.3.1, 3.1.3.2, 3.1.3.25, 3.1.3.31, 3.1.3.5, 3.1.4.16), encoded by HCH_00409 or HCH_01872 or HCH_02315 or HCH_03679. KEGG R00963.
- H(+) + diphosphate(3-) + UMP(2-) ⇌ UTP (3-) + H2O in the intracellular. Uridine triphosphate pyrophosphohydrolase (EC 3.1.3.31, 3.1.4.1, 3.6.1.19, 3.6.1.23, 3.6.1.8, 3.6.1.9), encoded by HCH_01808 or HCH_06362. KEGG R00662.
- H(+) + UDP + ATP ⇌ UTP (3-) + ADP in the intracellular. ATP:UDP phosphotransferase (EC 2.7.4.6), encoded by HCH_04460. KEGG R00156.
- 2 H(+) + CTP(3-) + ADP + L-glutamate + phosphate ⇌ UTP (3-) + H2O + ATP + L-glutamine zwitterion in the intracellular. UTP:L-glutamine amido-ligase (ADP-forming) (EC 6.3.4.2), encoded by HCH_01865 or MetaCyc_GHAL_1792_MONOMER. KEGG R00573.
- H2O + 2 ATP + L-glutamine zwitterion + bicarbonate ⇌ 2 H(+) + carbamoyl phosphate(2-) + 2 ADP + L-glutamate + phosphate in the intracellular. hydrogen-carbonate:L-glutamine amido-ligase (ADP-forming, carbamate-phosphorylating) (EC 6.3.5.5), encoded by HCH_01227 or HCH_01228 or MetaCyc_GHAL_3320_MONOMER or MetaCyc_GHAL_1177_MONOMER or MetaCyc_GHAL_1178_MONOMER. KEGG R00575.
- H(+) + N-carbamoyl-L-aspartate(2-) + phosphate ⇌ carbamoyl phosphate(2-) + L-aspartate(1-) in the intracellular. carbamoyl-phosphate:L-aspartate carbamoyltransferase (EC 2.1.3.2), encoded by HCH_00553 or MetaCyc_GHAL_535_MONOMER. KEGG R01397.
- H(+) + H(+) + UDP + phosphate ⇌ UTP (3-) + H2O in the intracellular. UTP phosphohydrolase (EC 3.1.3.31, 3.1.3.8, 3.6.1.15, 3.6.1.28, 3.6.1.3, 3.6.1.39, 3.6.1.5, 3.6.1.6, 3.6.1.9, 3.6.3.44, 3.6.4.1, 3.6.4.12, 3.6.4.13, 3.6.4.2, 3.6.4.8, 3.6.4.9), no gene assigned. KEGG R00159.
- H2O + CTP(3-) ⇌ H(+) + diphosphate(3-) + CMP in the intracellular. CTP diphosphohydrolase (diphosphate-forming) (EC 3.6.1.-, 3.6.1.19, 3.6.1.8), encoded by HCH_01808. KEGG R00515.
- H(+) + ATP + dUDP ⇌ dUTP(3-) + ADP in the intracellular. ATP:dUDP phosphotransferase (EC 2.7.4.6), encoded by HCH_04460 or MetaCyc_GHAL_4278_MONOMER. KEGG R02331.
- H2O + UDP-D-glucose(2-) ⇌ 2 H(+) + UMP(2-) + alpha-D-glucose 1-phosphate(2-) in the intracellular. UDP-glucose glucophosphohydrolase (EC 3.6.1.45, 3.6.1.8, 3.6.1.9), encoded by HCH_01808. KEGG R00287.
- UDP + H2O ⇌ H(+) + UMP(2-) + phosphate in the intracellular. UDP phosphohydrolase (EC 3.1.3.31, 3.6.1.15, 3.6.1.22, 3.6.1.42, 3.6.1.5, 3.6.1.6, 3.6.1.9, 3.6.4.9), no gene assigned. KEGG R00155.
- orotate + succinate(2-) ⇌ (S)-dihydroorotate + fumarate(2-) in the intracellular. (S)-dihydroorotate:fumarate oxidoreductase (EC 1.3.98.1), encoded by HCH_04965 or MetaCyc_GHAL_4785_MONOMER. KEGG R01867.
- H2O + (S)-dihydroorotate ⇌ H(+) + N-carbamoyl-L-aspartate(2-) in the intracellular. (S)-dihydroorotate amidohydrolase (EC 3.5.2.3), encoded by HCH_00554 or HCH_01704 or HCH_04992 or MetaCyc_GHAL_1640_MONOMER or MetaCyc_GHAL_4812_MONOMER. KEGG R01993.
- orotate + a quinol ⇌ a quinone + (S)-dihydroorotate in the intracellular. (S)-dihydroorotate:quinone oxidoreductase (EC 1.3.5.2), encoded by HCH_04965. KEGG R01868.
- H(+) + NADH(2-) + orotate ⇌ (S)-dihydroorotate + NAD(+) in the intracellular. (S)-dihydroorotate:NAD+ oxidoreductase (EC 1.3.1.14, 1.3.3.2, 1.3.99.11), encoded by HCH_04965. KEGG R01869.
- H(+) + pseudouridine 5'-phosphate(2-) + ADP ⇌ ATP + pseudouridine in the intracellular. ATP:pseudouridine 5'-phosphotransferase (EC 2.7.1.83), encoded by HCH_01393. KEGG R03315.
- thioredoxin + UDP ⇌ thioredoxin disulfide + H2O + dUDP in the intracellular. 2'-Deoxyuridine 5'-diphosphate:oxidized-thioredoxin 2'-oxidoreductase (EC 1.17.4.1), encoded by HCH_04895 or HCH_06928 or HCH_06929 or MetaCyc_GHAL_4711_MONOMER or MetaCyc_GHAL_4712_MONOMER or MetaCyc_GHAL_6701_MONOMER or MetaCyc_GHAL_6702_MONOMER. KEGG R02018.
- H(+) + thioredoxin disulfide + NADPH ⇌ thioredoxin + NADP(+) in the intracellular. NADPH:oxidized-thioredoxin oxidoreductase (EC 1.6.4.5, 1.8.1.9), encoded by HCH_02344 or MetaCyc_GHAL_2272_MONOMER or MetaCyc_GHAL_6348_MONOMER. KEGG R02016.
- thioredoxin + CDP ⇌ thioredoxin disulfide + H2O + dCDP in the intracellular. 2'-Deoxycytidine diphosphate:oxidized-thioredoxin 2'-oxidoreductase (EC 1.17.4.1), encoded by HCH_04895 or HCH_06928 or HCH_06929 or MetaCyc_GHAL_4711_MONOMER or MetaCyc_GHAL_4712_MONOMER or MetaCyc_GHAL_6701_MONOMER. KEGG R02024.
- dCDP + ADP ⇌ dCMP(2-) + ATP in the intracellular. ATP:dCMP phosphotransferase (EC 2.7.4.14, 2.7.4.25, 2.7.4.-), encoded by HCH_04979 or MetaCyc_GHAL_4800_MONOMER. KEGG R01665.
- H2O + dCMP(2-) ⇌ 2'-deoxycytidine + phosphate in the intracellular. 2'-Deoxycytidine 5'-monophosphate phosphohydrolase (EC 3.1.3.-, 3.1.3.5), encoded by HCH_00409 or HCH_01872 or HCH_02315 or HCH_03679. KEGG R01664.
- H2O + dCDP ⇌ H(+) + dCMP(2-) + phosphate in the intracellular. dCDP nucleotidohydrolase (EC 3.6.1.12, 3.6.1.15, 3.6.1.19, 3.6.1.6, 3.6.1.9), encoded by HCH_04979. KEGG R01667.
- H(+) + CDP + ATP ⇌ CTP(3-) + ADP in the intracellular. ATP:CDP phosphotransferase (EC 2.7.4.3, 2.7.4.6), encoded by HCH_04460 or MetaCyc_GHAL_4278_MONOMER. KEGG R00570.
- H2O + CTP(3-) ⇌ H(+) + CDP + phosphate in the intracellular. CTP phosphohydrolase (EC 3.1.3.2, 3.1.3.8, 3.1.4.16, 3.1.4.37, 3.6.1.15, 3.6.1.28, 3.6.1.3, 3.6.1.5, 3.6.1.6, 3.6.1.9, 3.6.3.44, 3.6.4.1, 3.6.4.12, 3.6.4.13, 3.6.4.2, 3.6.4.8, 3.6.4.9), no gene assigned. KEGG R00569.
- CDP + ADP ⇌ ATP + CMP in the intracellular. ATP:CMP phosphotransferase (EC 2.7.4.14, 2.7.4.25, 2.7.4.3), encoded by HCH_04979 or MetaCyc_GHAL_4800_MONOMER. KEGG R00512.
- H2O + CDP ⇌ H(+) + CMP + phosphate in the intracellular. CDP phosphohydrolase (EC 3.1.3.2, 3.1.3.31, 3.1.4.16, 3.1.4.37, 3.6.1.15, 3.6.1.5, 3.6.1.6, 3.6.1.9, 3.6.4.9), no gene assigned. KEGG R00514.

Genes: HCH_04895, HCH_06928, HCH_06929, MetaCyc_GHAL_4711_MONOMER, MetaCyc_GHAL_4712_MONOMER, MetaCyc_GHAL_6701_MONOMER, MetaCyc_GHAL_6702_MONOMER, HCH_05251, HCH_04979, MetaCyc_GHAL_5059_MONOMER, MetaCyc_GHAL_4800_MONOMER, HCH_01227, HCH_01228, MetaCyc_GHAL_3320_MONOMER, MetaCyc_GHAL_1177_MONOMER, MetaCyc_GHAL_1178_MONOMER, HCH_00553, MetaCyc_GHAL_535_MONOMER, HCH_00554, HCH_01704, HCH_04992, MetaCyc_GHAL_1640_MONOMER, MetaCyc_GHAL_4812_MONOMER, HCH_04965, MetaCyc_GHAL_4785_MONOMER, HCH_06340, MetaCyc_GHAL_6141_MONOMER, HCH_01244, HCH_06193, HCH_06223, HCH_06224, HCH_06314, HCH_04460, HCH_01900, HCH_01865, MetaCyc_GHAL_1792_MONOMER, HCH_00552, HCH_01088, MetaCyc_GHAL_534_MONOMER, MetaCyc_GHAL_1046_MONOMER, HCH_00098, MetaCyc_GHAL_97_MONOMER, HCH_00409, HCH_01872, HCH_02315, HCH_03679, MetaCyc_GHAL_4278_MONOMER, HCH_05147, MetaCyc_GHAL_4958_MONOMER, MetaCyc_GHAL_6362_MONOMER, HCH_02344, MetaCyc_GHAL_2272_MONOMER, MetaCyc_GHAL_6348_MONOMER, MetaCyc_GHAL_1829_MONOMER, HCH_00003, HCH_01861, HCH_01930, HCH_02528, HCH_02613, HCH_02670, HCH_05052, HCH_05357, HCH_06350, HCH_01022, HCH_06362, MetaCyc_GHAL_985_MONOMER, HCH_02148, HCH_03076, HCH_01516, HCH_05857, MetaCyc_GHAL_5648_MONOMER, MetaCyc_GHAL_2074_MONOMER, MetaCyc_GHAL_1454_MONOMER, HCH_01393, HCH_04974, MetaCyc_GHAL_4795_MONOMER, HCH_01808, HCH_01392, MetaCyc_GHAL_1192_MONOMER, MetaCyc_GHAL_1986_MONOMER, MetaCyc_GHAL_2061_MONOMER, MetaCyc_GHAL_2157_MONOMER, MetaCyc_GHAL_2263_MONOMER, MetaCyc_GHAL_2348_MONOMER

Subsystem: Pyrimidine metabolism